2-Oxocarboxylic acid metabolism - Deefgea piscis
KEGG pathway dee01210
Organism: Deefgea piscis (Prokaryotes > Bacteria > Betaproteobacteria > Deefgea)
Derived from the reference map by orthology, which does not show that the pathway is active here.
Class: Pathway map

2-Oxocarboxylic acids, also called 2-oxo acids and alpha-keto acids, are the most elementary set of metabolites that includes pyruvate (2-oxopropanoate), 2-oxobutanoate, oxaloacetate (2-oxosuccinate) and 2-oxoglutarate. This diagram illustrates the architecture of chain extension and modification reaction modules for 2-oxocarboxylic acids. The chain extension module RM001 is a tricarboxylic pathway where acetyl-CoA derived carbon is used to extend the chain length by one. The chain modification modules RM002 (including RM032) and RM033, together with a reductive amination step (RC00006 or RC00036), generate basic and branched-chain amino acids, respectively. The modification module RM030 is used in the biosynthesis of glucosinolates, a class of plant secondary metabolites, for conversion to oxime followed by addition of thio-glucose moiety. Furthermore, the chain extension from 2-oxoadipate to 2-oxosuberate is followed by coenzyme B biosynthesis in methonogenic archaea.

## Valine/isoleucine biosynthesis, pyruvate => valine / 2-oxobutanoate => isoleucine (module M00019, complete in this genome)
1) Pyruvate => (S)-2-Acetolactate. (S)-2-Acetolactate + CO2 <=> 2 Pyruvate (R00226, EC 2.2.1.6). Catalysed by acetolactate synthase I/II/III large subunit: ilvB (HQN60_08355); acetolactate synthase I/III small subunit: ilvN (HQN60_08350).
2) (S)-2-Acetolactate <=> 3-Hydroxy-3-methyl-2-oxobutanoic acid (R05071, EC 1.1.1.86). Catalysed by ketol-acid reductoisomerase: ilvC (HQN60_08345).
3) 3-Hydroxy-3-methyl-2-oxobutanoic acid => (R)-2,3-Dihydroxy-3-methylbutanoate. (R)-2,3-Dihydroxy-3-methylbutanoate + NADP+ <=> 3-Hydroxy-3-methyl-2-oxobutanoic acid + NADPH + H+ (R04440, EC 1.1.1.86). Catalysed by ketol-acid reductoisomerase: ilvC.
  Alternative to steps 2-3: (S)-2-Acetolactate => (R)-2,3-Dihydroxy-3-methylbutanoate. (R)-2,3-Dihydroxy-3-methylbutanoate + NADP+ <=> (S)-2-Acetolactate + NADPH + H+ (R04439, EC 1.1.1.86). Catalysed by ketol-acid reductoisomerase: ilvC.
4) (R)-2,3-Dihydroxy-3-methylbutanoate => 3-Methyl-2-oxobutanoic acid. (R)-2,3-Dihydroxy-3-methylbutanoate <=> 3-Methyl-2-oxobutanoic acid + H2O (R04441, EC 4.2.1.9). Catalysed by dihydroxy-acid dehydratase: ilvD (HQN60_04080).
5) 3-Methyl-2-oxobutanoic acid <=> L-Valine. L-Valine + 2-Oxoglutarate <=> 3-Methyl-2-oxobutanoic acid + L-Glutamate (R01214, EC 2.6.1.42). Catalysed by branched-chain amino acid aminotransferase: HQN60_09455.
6) New starting compound: 2-Oxobutanoate => (S)-2-Aceto-2-hydroxybutanoate. Pyruvate + 2-Oxobutanoate <=> (S)-2-Aceto-2-hydroxybutanoate + CO2 (R08648, EC 2.2.1.6). Catalysed by acetolactate synthase I/II/III large subunit: ilvB; acetolactate synthase I/III small subunit: ilvN.
7) (S)-2-Aceto-2-hydroxybutanoate <=> (R)-3-Hydroxy-3-methyl-2-oxopentanoate (R05069, EC 1.1.1.86). Catalysed by ketol-acid reductoisomerase: ilvC.
8) (R)-3-Hydroxy-3-methyl-2-oxopentanoate => (R)-2,3-Dihydroxy-3-methylpentanoate. (R)-2,3-Dihydroxy-3-methylpentanoate + NADP+ <=> (R)-3-Hydroxy-3-methyl-2-oxopentanoate + NADPH + H+ (R05068, EC 1.1.1.86). Catalysed by ketol-acid reductoisomerase: ilvC.
9) (R)-2,3-Dihydroxy-3-methylpentanoate => (S)-3-Methyl-2-oxopentanoic acid. (R)-2,3-Dihydroxy-3-methylpentanoate <=> (S)-3-Methyl-2-oxopentanoic acid + H2O (R05070, EC 4.2.1.9). Catalysed by dihydroxy-acid dehydratase: ilvD.
10) (S)-3-Methyl-2-oxopentanoic acid <=> L-Isoleucine. L-Isoleucine + 2-Oxoglutarate <=> (S)-3-Methyl-2-oxopentanoic acid + L-Glutamate (R02199, EC 2.6.1.42). Catalysed by branched-chain amino acid aminotransferase: HQN60_09455.

## Citrate cycle, first carbon oxidation, oxaloacetate => 2-oxoglutarate (module M00010, complete in this genome)
1) Oxaloacetate + Acetyl-CoA => Citrate. Citrate + CoA <=> Acetyl-CoA + H2O + Oxaloacetate (R00351, EC 2.3.3.1). Catalysed by citrate synthase: gltA (HQN60_13150).
2) Citrate => Isocitrate. Citrate <=> cis-Aconitate + H2O (R01325, EC 4.2.1.3). Catalysed by aconitate hydratase 2 / 2-methylisocitrate dehydratase: acnB (HQN60_13505). Then: Isocitrate <=> cis-Aconitate + H2O (R01900, EC 4.2.1.3). Catalysed by aconitate hydratase 2 / 2-methylisocitrate dehydratase: acnB. Alternatively: Citrate <=> Isocitrate (R01324, EC 4.2.1.3). Catalysed by aconitate hydratase 2 / 2-methylisocitrate dehydratase: acnB.
3) Isocitrate => 2-Oxoglutarate. Isocitrate + NADP+ <=> Oxalosuccinate + NADPH + H+ (R01899, EC 1.1.1.42). Catalysed by isocitrate dehydrogenase: icd (HQN60_07835). Then: Oxalosuccinate <=> 2-Oxoglutarate + CO2 (R00268, EC 1.1.1.42). Catalysed by isocitrate dehydrogenase: icd. Alternatively: Isocitrate + NADP+ <=> 2-Oxoglutarate + CO2 + NADPH + H+ (R00267, EC 1.1.1.42). Catalysed by isocitrate dehydrogenase: icd.

## Leucine biosynthesis, 2-oxoisovalerate => 2-oxoisocaproate (module M00432, complete in this genome)
1) 3-Methyl-2-oxobutanoic acid + Acetyl-CoA => alpha-Isopropylmalate. alpha-Isopropylmalate + CoA <=> Acetyl-CoA + 3-Methyl-2-oxobutanoic acid + H2O (R01213, EC 2.3.3.13). Catalysed by 2-isopropylmalate synthase: HQN60_08320.
2) alpha-Isopropylmalate => (2R,3S)-3-Isopropylmalate. alpha-Isopropylmalate <=> 2-Isopropylmaleate + H2O (R03968, EC 4.2.1.33). Catalysed by 3-isopropylmalate/(R)-2-methylmalate dehydratase large subunit: leuC (HQN60_12050); 3-isopropylmalate/(R)-2-methylmalate dehydratase small subunit: leuD (HQN60_12060). Then: (2R,3S)-3-Isopropylmalate <=> 2-Isopropylmaleate + H2O (R04001, EC 4.2.1.33). Catalysed by 3-isopropylmalate/(R)-2-methylmalate dehydratase large subunit: leuC; 3-isopropylmalate/(R)-2-methylmalate dehydratase small subunit: leuD.
3) (2R,3S)-3-Isopropylmalate => 4-Methyl-2-oxopentanoate. (2R,3S)-3-Isopropylmalate + NAD+ <=> (2S)-2-Isopropyl-3-oxosuccinate + NADH + H+ (R04426, EC 1.1.1.85). Catalysed by 3-isopropylmalate dehydrogenase: leuB (HQN60_12070). Then: 4-Methyl-2-oxopentanoate + CO2 <=> (2S)-2-Isopropyl-3-oxosuccinate (R01652). Non-enzymatic.

## Ornithine biosynthesis, glutamate => ornithine (module M00028, partly present)
1) L-Glutamate => N-Acetyl-L-glutamate. Acetyl-CoA + L-Glutamate <=> CoA + N-Acetyl-L-glutamate (R00259, EC 2.3.1.1). Catalysed by glutamate N-acetyltransferase / amino-acid N-acetyltransferase: argJ (HQN60_12960); amino-acid N-acetyltransferase: argA (HQN60_04375).
2) N-Acetyl-L-glutamate => N-Acetyl-L-glutamate 5-phosphate. ATP + N-Acetyl-L-glutamate <=> ADP + N-Acetyl-L-glutamate 5-phosphate (R02649, EC 2.7.2.8). Catalysed by acetylglutamate kinase: argB (HQN60_07660).
3) N-Acetyl-L-glutamate 5-phosphate => N-Acetyl-L-glutamate 5-semialdehyde. N-Acetyl-L-glutamate 5-semialdehyde + Orthophosphate + NADP+ <=> N-Acetyl-L-glutamate 5-phosphate + NADPH + H+ (R03443, EC 1.2.1.38). Catalysed by N-acetyl-gamma-glutamyl-phosphate reductase: HQN60_03290.
4) N-Acetyl-L-glutamate 5-semialdehyde => N-Acetylornithine. Reaction R02283. No gene is listed for this step.
5) N-Acetylornithine => L-Ornithine. N-Acetylornithine + L-Glutamate <=> L-Ornithine + N-Acetyl-L-glutamate (R02282, EC 2.3.1.35). Catalysed by glutamate N-acetyltransferase / amino-acid N-acetyltransferase: argJ.

## Isoleucine biosynthesis, pyruvate => 2-oxobutanoate (module M00535, partly present)
1) Pyruvate => (R)-2-Methylmalate. Reaction R07399. No gene is listed for this step.
2) (R)-2-Methylmalate => 2-Methylmaleate. (R)-2-Methylmalate <=> 2-Methylmaleate + H2O (R03896, EC 4.2.1.35). Catalysed by 3-isopropylmalate/(R)-2-methylmalate dehydratase large subunit: leuC; 3-isopropylmalate/(R)-2-methylmalate dehydratase small subunit: leuD.
3) 2-Methylmaleate => D-erythro-3-Methylmalate. 2-Methylmaleate + H2O <=> D-erythro-3-Methylmalate (R03898, EC 4.2.1.35). Catalysed by 3-isopropylmalate/(R)-2-methylmalate dehydratase large subunit: leuC; 3-isopropylmalate/(R)-2-methylmalate dehydratase small subunit: leuD.
4) D-erythro-3-Methylmalate => 2-Oxobutanoate. 2-Oxobutanoate + CO2 + NADH + H+ <=> D-erythro-3-Methylmalate + NAD+ (R00994, EC 1.1.1.85). Catalysed by 3-isopropylmalate dehydrogenase: leuB.

## Further reactions
  L-Aspartate => 4-Phospho-L-aspartate. ATP + L-Aspartate <=> ADP + 4-Phospho-L-aspartate (R00480, EC 2.7.2.4). Catalysed by aspartate kinase: HQN60_09355.
  4-Phospho-L-aspartate => L-Aspartate 4-semialdehyde. L-Aspartate 4-semialdehyde + Orthophosphate + NADP+ <=> 4-Phospho-L-aspartate + NADPH + H+ (R02291, EC 1.2.1.11). Catalysed by aspartate-semialdehyde dehydrogenase: asd (HQN60_01570), HQN60_09475.
  2-Oxoglutarate <=> L-Glutamate. L-Alanine + 2-Oxoglutarate <=> Pyruvate + L-Glutamate (R00258, EC 2.6.1.2). Catalysed by alanine-synthesizing transaminase: HQN60_09250.
  2-Oxoglutarate => Succinyl-CoA. 2-Oxoglutarate + CoA + NAD+ <=> Succinyl-CoA + CO2 + NADH + H+ (R08549, EC 1.2.1.105). Catalysed by 2-oxoglutarate dehydrogenase E1 component: HQN60_13155; dihydrolipoyl dehydrogenase: lpdA (HQN60_02710), lpdA (HQN60_13165); 2-oxoglutarate dehydrogenase E2 component (dihydrolipoamide succinyltransferase): odhB (HQN60_13160).
  2-Oxoadipate => Glutaryl-CoA. 2-Oxoadipate + CoA + NAD+ <=> Glutaryl-CoA + CO2 + NADH + H+ (R01933, EC 1.2.1.-). Catalysed by dihydrolipoyl dehydrogenase: lpdA; 2-oxoglutarate dehydrogenase E2 component (dihydrolipoamide succinyltransferase): odhB.
  2-Oxoadipate <=> L-2-Aminoadipate. L-2-Aminoadipate + 2-Oxoglutarate <=> 2-Oxoadipate + L-Glutamate (R01939, EC 2.6.1.39). Catalysed by 2-aminoadipate transaminase: HQN60_14245.
  Pyruvate => Acetyl-CoA. Pyruvate + CoA + NAD+ <=> Acetyl-CoA + CO2 + NADH + H+ (R00209, EC 1.2.1.104). Catalysed by pyruvate dehydrogenase E1 component: aceE (HQN60_02700); dihydrolipoyl dehydrogenase: lpdA; pyruvate dehydrogenase E2 component (dihydrolipoyllysine-residue acetyltransferase): aceF (HQN60_02705).
  3-Methyl-2-oxobutanoic acid => 2-Methylpropanoyl-CoA. 3-Methyl-2-oxobutanoic acid + CoA + NAD+ <=> 2-Methylpropanoyl-CoA + CO2 + NADH + H+ (R01210, EC 1.2.1.25). Catalysed by dihydrolipoyl dehydrogenase: lpdA.
  2-Oxobutanoate <=> (S)-2-Aminobutanoate. (S)-2-Aminobutanoate + 2-Oxoglutarate <=> 2-Oxobutanoate + L-Glutamate (R10991, EC 2.6.1.42). Catalysed by branched-chain amino acid aminotransferase: HQN60_09455.
  (S)-3-Methyl-2-oxopentanoic acid => (S)-2-Methylbutanoyl-CoA. (S)-3-Methyl-2-oxopentanoic acid + CoA + NAD+ <=> (S)-2-Methylbutanoyl-CoA + CO2 + NADH + H+ (R03171, EC 1.2.1.25). Catalysed by dihydrolipoyl dehydrogenase: lpdA.
  alpha-Isopropylmalate => (2R,3S)-3-Isopropylmalate. (2R,3S)-3-Isopropylmalate <=> alpha-Isopropylmalate (R10170, EC 4.2.1.33). Catalysed by 3-isopropylmalate/(R)-2-methylmalate dehydratase large subunit: leuC; 3-isopropylmalate/(R)-2-methylmalate dehydratase small subunit: leuD.
  (2R,3S)-3-Isopropylmalate => 4-Methyl-2-oxopentanoate. (2R,3S)-3-Isopropylmalate + NAD+ <=> 4-Methyl-2-oxopentanoate + CO2 + NADH + H+ (R10052, EC 1.1.1.85). Catalysed by 3-isopropylmalate dehydrogenase: leuB.
  4-Methyl-2-oxopentanoate <=> L-Leucine. L-Leucine + 2-Oxoglutarate <=> 4-Methyl-2-oxopentanoate + L-Glutamate (R01090, EC 2.6.1.42). Catalysed by branched-chain amino acid aminotransferase: HQN60_09455.
  4-Methyl-2-oxopentanoate => 3-Methylbutanoyl-CoA. 4-Methyl-2-oxopentanoate + CoA + NAD+ <=> 3-Methylbutanoyl-CoA + CO2 + NADH + H+ (R01651, EC 1.2.1.25). Catalysed by dihydrolipoyl dehydrogenase: lpdA.
  L-Alanine <=> Pyruvate. L-Alanine + Glyoxylate <=> Pyruvate + Glycine (R00369, EC 2.6.1.44, 2.6.1.-). Catalysed by alanine-glyoxylate transaminase / serine-glyoxylate transaminase / serine-pyruvate transaminase: HQN60_06100; 2-aminoadipate transaminase: HQN60_14245.
  2-(2'-Methylthio)ethylmalic acid <=> 3-(2'-Methylthio)ethylmalic acid (R08620, EC 4.2.1.170). Catalysed by 3-isopropylmalate/(R)-2-methylmalate dehydratase large subunit: leuC.
  Links 2-Oxo-5-methylthiopentanoic acid and Homomethionine. 2-Oxo-5-methylthiopentanoic acid + L-Amino acid <=> Homomethionine + 2-Oxo acid (R08622, EC 2.6.1.-). Catalysed by branched-chain amino acid aminotransferase: HQN60_09455.
  2-(3'-Methylthio)propylmalic acid <=> 3-(3'-Methylthio)propylmalic acid (R08624, EC 4.2.1.170). Catalysed by 3-isopropylmalate/(R)-2-methylmalate dehydratase large subunit: leuC.
  Links 2-Oxo-6-methylthiohexanoic acid and Dihomomethionine. 2-Oxo-6-methylthiohexanoic acid + L-Amino acid <=> Dihomomethionine + 2-Oxo acid (R08626, EC 2.6.1.-). Catalysed by branched-chain amino acid aminotransferase: HQN60_09455.
  2-(4'-Methylthio)butylmalic acid <=> 3-(4'-Methylthio)butylmalic acid (R08628, EC 4.2.1.170). Catalysed by 3-isopropylmalate/(R)-2-methylmalate dehydratase large subunit: leuC.
  2-(5'-Methylthio)pentylmalic acid <=> 3-(5'-Methylthio)pentylmalic acid (R08634, EC 4.2.1.170). Catalysed by 3-isopropylmalate/(R)-2-methylmalate dehydratase large subunit: leuC.
  2-(6'-Methylthio)hexylmalic acid <=> 3-(6'-Methylthio)hexylmalic acid (R08641, EC 4.2.1.170). Catalysed by 3-isopropylmalate/(R)-2-methylmalate dehydratase large subunit: leuC.
  2-(7'-Methylthio)heptylmalic acid <=> 3-(7'-Methylthio)heptylmalic acid (R08645, EC 4.2.1.170). Catalysed by 3-isopropylmalate/(R)-2-methylmalate dehydratase large subunit: leuC.

## Modules complete in this genome
  Valine/isoleucine biosynthesis, pyruvate => valine / 2-oxobutanoate => isoleucine (M00019)
  Citrate cycle, first carbon oxidation, oxaloacetate => 2-oxoglutarate (M00010)
  Citrate cycle, second carbon oxidation, 2-oxoglutarate => oxaloacetate (M00011)
  Leucine biosynthesis, 2-oxoisovalerate => 2-oxoisocaproate (M00432)
  Pyruvate oxidation, pyruvate => acetyl-CoA (M00307)
